Nitrogen cycle - Aspergillus fumigatus
KEGG pathway afm01310
Organism: Aspergillus fumigatus (Eukaryotes > Fungi > Ascomycetes > Eurotiomycetes)
Genes are placed on KEGG's reference pathway by orthology. The organism may not use every step.
Class: Pathway map

Assimilatory nitrate reduction, nitrate => ammonia (module M00531, complete in this genome)
1. Nitrate => Nitrite. Nitrite + NAD+ + H2O <=> Nitrate + NADH + H+ (R00794, EC 1.7.1.1, 1.7.1.2). Catalysed by nitrate reductase (NAD(P)H): AFUA_1G12830, AFUA_5G10420. Alternatively: Nitrite + NADP+ + H2O <=> Nitrate + NADPH + H+ (R00796, EC 1.7.1.2, 1.7.1.3). Catalysed by nitrate reductase (NAD(P)H): AFUA_1G12830, AFUA_5G10420.
2. Nitrite => Ammonia. Ammonia + 3 NAD+ + 2 H2O <=> Nitrite + 3 NADH + 3 H+ (R00787, EC 1.7.1.4). Catalysed by nitrite reductase (NAD(P)H): AFUA_1G12840. Alternatively: Ammonia + 3 NADP+ + 2 H2O <=> Nitrite + 3 NADPH + 3 H+ (R00789, EC 1.7.1.4). Catalysed by nitrite reductase (NAD(P)H): AFUA_1G12840.

Modules complete in this genome
Assimilatory nitrate reduction, nitrate => ammonia (M00531)
